Arginine and proline metabolism - Rhizobium sp. N731
KEGG pathway rhx00330
Organism: Rhizobium sp. N731 (Prokaryotes > Bacteria > Alphaproteobacteria > Rhizobium)
The steps and any description are KEGG's general ones. This genome's genes are matched to them by orthology.
Class: Metabolism > Amino acid metabolism

Proline biosynthesis, glutamate => proline (module M00015, complete in this genome):
1. L-Glutamate => L-Glutamyl 5-phosphate. ATP + L-Glutamate <=> ADP + L-Glutamyl 5-phosphate (R00239, EC 2.7.2.11). Catalysed by glutamate 5-kinase: proB (AMK02_CH04204).
2. L-Glutamyl 5-phosphate => L-Glutamate 5-semialdehyde. L-Glutamate 5-semialdehyde + Orthophosphate + NADP+ <=> L-Glutamyl 5-phosphate + NADPH + H+ (R03313, EC 1.2.1.41). Catalysed by glutamate-5-semialdehyde dehydrogenase: proA (AMK02_CH04205).
3. L-Glutamate 5-semialdehyde <=> (S)-1-Pyrroline-5-carboxylate. L-Glutamate 5-semialdehyde <=> (S)-1-Pyrroline-5-carboxylate + H2O (R03314). Non-enzymatic.
4. (S)-1-Pyrroline-5-carboxylate <=> L-Proline. L-Proline + NADP+ <=> (S)-1-Pyrroline-5-carboxylate + NADPH + H+ (R01251, EC 1.5.1.2). Catalysed by pyrroline-5-carboxylate reductase: proC (AMK02_CH03103), AMK02_PD00384.

Polyamine biosynthesis, arginine => ornithine => putrescine (module M00134, complete in this genome):
1. L-Arginine => L-Ornithine. L-Arginine + H2O <=> L-Ornithine + Urea (R00551, EC 3.5.3.1). Catalysed by arginase: arcB (AMK02_CH03975).
2. L-Ornithine => Putrescine. L-Ornithine <=> Putrescine + CO2 (R00670, EC 4.1.1.17). Catalysed by ornithine decarboxylase: AMK02_CH03747.

Proline degradation, proline => glutamate (module M00970, complete in this genome):
1. L-Proline => (S)-1-Pyrroline-5-carboxylate. L-Proline + Quinone <=> (S)-1-Pyrroline-5-carboxylate + Hydroquinone (R01253, EC 1.5.5.2). Catalysed by RHH-type transcriptional regulator, proline utilization regulon repressor / proline dehydrogenase / delta 1-pyrroline-5-carboxylate dehydrogenase: putA (AMK02_PD00322).
2. (S)-1-Pyrroline-5-carboxylate <=> L-Glutamate 5-semialdehyde. L-Glutamate 5-semialdehyde <=> (S)-1-Pyrroline-5-carboxylate + H2O (R03314). Non-enzymatic.
3. L-Glutamate 5-semialdehyde => L-Glutamate. L-Glutamate 5-semialdehyde + NADP+ + H2O <=> L-Glutamate + NADPH + H+ (R13148, EC 1.2.1.88). Catalysed by RHH-type transcriptional regulator, proline utilization regulon repressor / proline dehydrogenase / delta 1-pyrroline-5-carboxylate dehydrogenase: putA.

Proline metabolism (module M00972, partly present):
1. L-Ornithine <=> L-Glutamate 5-semialdehyde. L-Ornithine + 2-Oxoglutarate <=> L-Glutamate 5-semialdehyde + L-Glutamate (R00667, EC 2.6.1.13). Catalysed by ornithine--oxo-acid transaminase: rocD (AMK02_CH03976).
2. L-Glutamate 5-semialdehyde <=> (S)-1-Pyrroline-5-carboxylate. L-Glutamate 5-semialdehyde <=> (S)-1-Pyrroline-5-carboxylate + H2O (R03314). Non-enzymatic.
3. (S)-1-Pyrroline-5-carboxylate <=> L-Proline. L-Proline + NAD+ <=> (S)-1-Pyrroline-5-carboxylate + NADH + H+ (R01248, EC 1.5.1.2). Catalysed by pyrroline-5-carboxylate reductase: proC, AMK02_PD00384. Alternatively: Reaction R01251 (proC, AMK02_PD00384), as in step 4 of module M00015.
4. L-Proline => (S)-1-Pyrroline-5-carboxylate. Reaction R01253 (putA), as in step 1 of module M00970.

GABA biosynthesis, prokaryotes, putrescine => GABA (module M00136, partly present):
1. Putrescine => gamma-L-Glutamylputrescine. Reaction R07414. No gene is listed for this step.
2. gamma-L-Glutamylputrescine => gamma-Glutamyl-gamma-aminobutyraldehyde. gamma-L-Glutamylputrescine + H2O + Oxygen <=> gamma-Glutamyl-gamma-aminobutyraldehyde + Ammonia + Hydrogen peroxide (R07415, EC 1.4.3.-). Catalysed by gamma-glutamylputrescine oxidase: ordL (AMK02_CH00747).
3. gamma-Glutamyl-gamma-aminobutyraldehyde => 4-(L-gamma-Glutamylamino)butanoate. gamma-Glutamyl-gamma-aminobutyraldehyde + NAD+ + H2O <=> 4-(L-gamma-Glutamylamino)butanoate + NADH + H+ (R07417, EC 1.2.1.99). Catalysed by 4-(gamma-glutamylamino)butanal dehydrogenase: AMK02_PD00337. Alternatively: gamma-Glutamyl-gamma-aminobutyraldehyde + NADP+ + H2O <=> 4-(L-gamma-Glutamylamino)butanoate + NADPH + H+ (R07418, EC 1.2.1.99). Catalysed by 4-(gamma-glutamylamino)butanal dehydrogenase: AMK02_PD00337.
4. 4-(L-gamma-Glutamylamino)butanoate => 4-Aminobutanoate. Reaction R07419. No gene is listed for this step.

GABA biosynthesis, eukaryotes, putrescine => GABA (module M00135, partly present):
1. Putrescine => N-Acetylputrescine. Reaction R01156. No gene is listed for this step.
2. N-Acetylputrescine => N4-Acetylaminobutanal. N-Acetylputrescine + H2O + Oxygen <=> N4-Acetylaminobutanal + Ammonia + Hydrogen peroxide (R04025, EC 1.4.3.4). Catalysed by monoamine oxidase: AMK02_PE00426.
3. N4-Acetylaminobutanal => 4-Acetamidobutanoate. N4-Acetylaminobutanal + NAD+ + H2O <=> 4-Acetamidobutanoate + NADH + H+ (R05050, EC 1.2.1.3). Catalysed by aldehyde dehydrogenase (NAD+): AMK02_PD00293, AMK02_PD00317.
4. 4-Acetamidobutanoate => 4-Aminobutanoate. Reaction R01987. No gene is listed for this step.

Further reactions:
Agmatine => Putrescine. Agmatine + H2O <=> Putrescine + Urea (R01157, EC 3.5.3.11). Catalysed by agmatinase: speB-1 (AMK02_CH01605).
Octopine => L-Arginine. Octopine + H2O + Acceptor <=> L-Arginine + Pyruvate + Reduced acceptor (R12707). Catalysed by octopine oxidase subunit A: ooxA (AMK02_PD00314); octopine oxidase subunit B: ooxB (AMK02_PD00312).
4-Aminobutyraldehyde => 4-Aminobutanoate. 4-Aminobutyraldehyde + NADP+ + H2O <=> 4-Aminobutanoate + NADPH + H+ (R01986, EC 1.2.1.3). Catalysed by aldehyde dehydrogenase (NAD+): AMK02_PD00293, AMK02_PD00317.
4-Aminobutyraldehyde => 4-Aminobutanoate. 4-Aminobutyraldehyde + NAD+ + H2O <=> 4-Aminobutanoate + NADH + H+ (R02549, EC 1.2.1.19, 1.2.1.3). Catalysed by aldehyde dehydrogenase (NAD+): AMK02_PD00293, AMK02_PD00317; aminobutyraldehyde dehydrogenase: prr (AMK02_CH03783).
Putrescine => 4-Aminobutyraldehyde. Putrescine + Pyruvate <=> 4-Aminobutyraldehyde + L-Alanine (R08714, EC 2.6.1.113). Catalysed by putrescine---pyruvate transaminase: AMK02_CH01359.
Creatinine <=> Creatine. Creatinine + H2O <=> Creatine (R01884, EC 3.5.2.10). Catalysed by creatinine amidohydrolase: AMK02_CH02103, AMK02_CH03739.
Creatinine => N-Methylhydantoin. Creatinine + H2O <=> N-Methylhydantoin + Ammonia (R02922, EC 3.5.4.21). Catalysed by cytosine/creatinine deaminase: AMK02_CH02098, codA (AMK02_PA00099).
N-Methylhydantoin <=> N-Carbamoylsarcosine. ATP + N-Methylhydantoin + 2 H2O <=> ADP + Orthophosphate + N-Carbamoylsarcosine (R03187, EC 3.5.2.14). Catalysed by N-methylhydantoinase A: AMK02_CH02041; N-methylhydantoinase B: AMK02_CH02042.
L-Glutamate 5-semialdehyde => L-Glutamate. L-Glutamate 5-semialdehyde + NAD+ + H2O <=> L-Glutamate + NADH + H+ (R00245, EC 1.2.1.88). Catalysed by RHH-type transcriptional regulator, proline utilization regulon repressor / proline dehydrogenase / delta 1-pyrroline-5-carboxylate dehydrogenase: putA.
(S)-1-Pyrroline-5-carboxylate => L-Glutamate. (S)-1-Pyrroline-5-carboxylate + NAD+ + 2 H2O <=> L-Glutamate + NADH + H+ (R00707, EC 1.2.1.88). Catalysed by RHH-type transcriptional regulator, proline utilization regulon repressor / proline dehydrogenase / delta 1-pyrroline-5-carboxylate dehydrogenase: putA.
L-1-Pyrroline-3-hydroxy-5-carboxylate => Hydroxyproline. Hydroxyproline + NAD+ <=> L-1-Pyrroline-3-hydroxy-5-carboxylate + NADH + H+ (R03291, EC 1.5.1.2). Catalysed by pyrroline-5-carboxylate reductase: proC, AMK02_PD00384.
L-1-Pyrroline-3-hydroxy-5-carboxylate => Hydroxyproline. Hydroxyproline + NADP+ <=> L-1-Pyrroline-3-hydroxy-5-carboxylate + NADPH + H+ (R03293, EC 1.5.1.2). Catalysed by pyrroline-5-carboxylate reductase: proC, AMK02_PD00384.
L-4-Hydroxyglutamate semialdehyde => L-erythro-4-Hydroxyglutamate. L-erythro-4-Hydroxyglutamate + NADH + H+ <=> L-4-Hydroxyglutamate semialdehyde + NAD+ + H2O (R05051, EC 1.2.1.88). Catalysed by RHH-type transcriptional regulator, proline utilization regulon repressor / proline dehydrogenase / delta 1-pyrroline-5-carboxylate dehydrogenase: putA.
L-erythro-4-Hydroxyglutamate => (4R)-4-Hydroxy-2-oxoglutarate. L-erythro-4-Hydroxyglutamate + 2-Oxoglutarate <=> (4R)-4-Hydroxy-2-oxoglutarate + L-Glutamate (R05052, EC 2.6.1.1). Catalysed by aspartate aminotransferase: AMK02_CH02039, aatA-1 (AMK02_CH03085), aatA-2 (AMK02_PB00268).
L-erythro-4-Hydroxyglutamate => (4R)-4-Hydroxy-2-oxoglutarate. D-Aspartate + (4R)-4-Hydroxy-2-oxoglutarate <=> Oxaloacetate + L-erythro-4-Hydroxyglutamate (R05053, EC 2.6.1.21). Catalysed by D-alanine transaminase: dat (AMK02_CH02047).
L-1-Pyrroline-3-hydroxy-5-carboxylate => L-erythro-4-Hydroxyglutamate. L-1-Pyrroline-3-hydroxy-5-carboxylate + NAD+ + 2 H2O <=> L-erythro-4-Hydroxyglutamate + NADH + H+ (R04444, EC 1.2.1.88). Catalysed by RHH-type transcriptional regulator, proline utilization regulon repressor / proline dehydrogenase / delta 1-pyrroline-5-carboxylate dehydrogenase: putA.
L-1-Pyrroline-3-hydroxy-5-carboxylate => L-erythro-4-Hydroxyglutamate. L-1-Pyrroline-3-hydroxy-5-carboxylate + NADP+ + 2 H2O <=> L-erythro-4-Hydroxyglutamate + NADPH + H+ (R04445, EC 1.2.1.88). Catalysed by RHH-type transcriptional regulator, proline utilization regulon repressor / proline dehydrogenase / delta 1-pyrroline-5-carboxylate dehydrogenase: putA.
L-Proline <=> D-Proline (R01255, EC 5.1.1.4). Catalysed by proline racemase: AMK02_PD00369, AMK02_PD00377.
Peptide => L-Proline. Peptide + H2O <=> L-Proline + Peptide (R00135, EC 3.4.11.5). Catalysed by proline iminopeptidase: pip-1 (AMK02_CH01474), pip-2 (AMK02_CH02277).

Modules complete in this genome:
Polyamine biosynthesis, arginine => ornithine => putrescine (M00134)
Proline biosynthesis, glutamate => proline (M00015)
Proline degradation, proline => glutamate (M00970)
